One subsystem of Shigella flexneri 2a str. 2457T (ModelSEED/ProjectNotebooks), a genome-scale metabolic model of Shigella flexneri 2a str. 2457T: 9 reactions and 7 genes.
The model file names no subsystems; reactions are grouped by the subsystem or pathway that their identifiers have in BiGG, VMH, KEGG or MetaCyc, so a group may be only a fragment of its pathway.

1. GTP 7,8-8,9-dihydrolase (pyrophosphate-forming), EC 3.5.4.25
   GTP + 3 H2O → PPi + Formate + H+ + 2,5-Diamino-6-(5'-phosphoribosylamino)-4-pyrimidineone  (cytosol)
   Genes: peg_1228

2. 2,5-Diamino-6-hydroxy-4-(5-phosphoribosylamino)-pyrimidine, EC 3.5.4.26
   H+ + 2,5-Diamino-6-(5'-phosphoribosylamino)-4-pyrimidineone + H2O → NH3 + 5-Amino-6--5-phosphoribosylaminouracil  (cytosol)
   Genes: peg_338

3. 5-amino-6-(5-phosphoribitylamino)uracil:NADP+ 1'-oxidoreductase, EC 1.1.1.193
   NADP + 5-Amino-6--5-phosphoribitylaminouracil ⇌ 5-Amino-6--5-phosphoribosylaminouracil + H+ + NADPH  (cytosol)
   Genes: peg_338

4. pyrimidine phosphatase, EC 3.1.3.-, 3.1.3.104
   5-Amino-6--5-phosphoribitylaminouracil + H2O → Phosphate + H+ + 4--1-D-Ribitylamino-5-aminouracil  (cytosol)
   Genes: GAP

5. 6,7-Dimethyl-8-(1-D-ribityl)lumazine:6,7-dimethyl-8-(1-D-ribityl), EC 2.5.1.78
   3-4-dihydroxy-2-butanone4-phosphate + 4--1-D-Ribitylamino-5-aminouracil ⇌ 6-7-Dimethyl-8--1-D-ribityllumazine + Phosphate + H+ + 2 H2O  (cytosol)
   Genes: peg_339

6. 6,7-Dimethyl-8-(1-D-ribityl)lumazine:6,7-dimethyl-8-(1-D-ribityl), EC 2.5.1.9
   2 6-7-Dimethyl-8--1-D-ribityllumazine → Riboflavin + 4--1-D-Ribitylamino-5-aminouracil  (cytosol)
   Genes: peg_1607

7. ATP:riboflavin 5'-phosphotransferase, EC 2.7.1.26
   Riboflavin + ATP ⇌ FMN + ADP  (cytosol)
   Genes: peg_22

8. ATP:FMN adenylyltransferase, EC 2.7.7.2
   FMN + ATP → PPi + FAD  (cytosol)
   Genes: peg_22

9. 3,4-Dihydroxy-2-butanone 4-phosphate synthase, EC 4.1.99.12
   D-Ribulose5-phosphate → 3-4-dihydroxy-2-butanone4-phosphate + Formate + H+  (cytosol)
   Genes: peg_1228 and peg_2820

Subsystem: Riboflavin metabolism